De Novo Triacylglycerol Biosynthesis TG(20:0/i-20:0/i-24:0) (SMP0034330, PW035232)

Organism: Homo sapiens
Category: Metabolite Pathway / Metabolic

Description:
A triglyceride (TG, triacylglycerol, TAG, or triacylglyceride) is an ester derived from glycerol and three fatty acids. Triglycerides are the main constituents of body fat in humans and other animals, as well as vegetable fat. They are also present in the blood to enable the bidirectional transference of adipose fat and blood glucose from the liver, and are a major component of human skin oils. (Wikipedia) De novo biosynthesis of triglycerides is also known as the phosphatidic acid pathway, and it is mainly associated with the liver and adipose tissue. All membrane-localized enzymes are coloured dark green in the image. First, dihydroxyacetone phosphate (or glycerone phosphate) from glycolysis is used by the cytosolic enzyme glycerol-3-phosphate dehydrogenase [NAD(+)] to synthesize sn-glycerol 3-phosphate. Second, the mitochondrial outer membrane enzyme glycerol-3-phosphate acyltransferase esterifies an acyl-group to the sn-1 position of sn-glycerol 3-phosphate to form 1-acyl-sn-glycerol 3-phosphate (lysophosphatidic acid or LPA). The next three steps are localized to the endoplasmic reticulum membrane. The enzyme 1-acyl-sn-glycerol-3-phosphate acyltransferase converts LPA into phosphatidic acid (1,2-diacyl-sn-glycerol 3-phosphate) by esterifying an acyl-group to the sn-2 position of the glycerol backbone. Next, magnesium-dependent phosphatidate phosphatase catalyzes the conversion of phosphatidic acid into diacylglycerol. Last, the enzyme diacylglycerol O-acyltransferase synthesizes triacylglycerol from diacylglycerol and a fatty acyl-CoA.

Steps:
1. NADH + Dihydroxyacetone phosphate + Hydrogen Ion => NAD + Glycerol 3-phosphate; catalysed by Glycerol-3-phosphate dehydrogenase [NAD(+)], cytoplasmic (GPD1)
2. Eicosanoyl-CoA + Glycerol 3-phosphate => Coenzyme A + LPA(20:0/0:0); catalysed by Glycerol-3-phosphate acyltransferase 1, mitochondrial (GPAM)
3. LPA(20:0/0:0) + Isoeicosanoyl-CoA => Coenzyme A + PA(20:0/i-20:0); catalysed by 1-acyl-sn-glycerol-3-phosphate acyltransferase alpha (AGPAT1)
4. Water + PA(20:0/i-20:0) => DG(20:0/i-20:0/0:0) + Phosphate; catalysed by Phosphatidate phosphatase LPIN1 (LPIN1)
5. Isotetracosanoyl-CoA + DG(20:0/i-20:0/0:0) => Coenzyme A + TG(20:0/i-20:0/i-24:0); catalysed by Diacylglycerol O-acyltransferase 1 (DGAT1)

Linked pathways:
Glycolysis via Dihydroxyacetone phosphate

Proteins:
Glycerol-3-phosphate acyltransferase 1, mitochondrial (GPAM, Q9HCL2); Glycerol-3-phosphate dehydrogenase [NAD(+)], cytoplasmic (GPD1, P21695); 1-acyl-sn-glycerol-3-phosphate acyltransferase alpha (AGPAT1, Q99943); Diacylglycerol O-acyltransferase 1 (DGAT1, O75907); Phosphatidate phosphatase LPIN1 (LPIN1, Q14693)

Metabolites:
Coenzyme A; DG(20:0/i-20:0/0:0); Dihydroxyacetone phosphate; Eicosanoyl-CoA; Glycerol 3-phosphate; Hydrogen Ion; Isoeicosanoyl-CoA; Isotetracosanoyl-CoA; LPA(20:0/0:0); NAD; NADH; PA(20:0/i-20:0); Phosphate; TG(20:0/i-20:0/i-24:0); Water

References:
PMID 18238778, PMID 21873652, PMID 16214399, PMID 8944226, PMID 24549054, PMID 7772607, PMID 14702039, PMID 17974005